Novobiocin biosynthesis - Campylobacter lari CCUG 22395
KEGG pathway clq00401
Organism: Campylobacter lari CCUG 22395 (Prokaryotes > Bacteria > Campylobacterota > Campylobacter)
Genes are placed on KEGG's reference pathway by orthology. The organism may not use every step.
Class: Metabolism > Biosynthesis of other secondary metabolites

Reactions
  L-Tyrosine <=> 3-(4-Hydroxyphenyl)pyruvate. L-Tyrosine + 2-Oxoglutarate <=> 3-(4-Hydroxyphenyl)pyruvate + L-Glutamate (R00734, EC 2.6.1.1, 2.6.1.9). Catalysed by aspartate aminotransferase: aspB (UPTC4110_0592); histidinol-phosphate aminotransferase: hisC (UPTC4110_1332).
  Prephenate => 3-(4-Hydroxyphenyl)pyruvate. Prephenate + NAD+ <=> 3-(4-Hydroxyphenyl)pyruvate + CO2 + NADH + H+ (R01728, EC 1.3.1.12). Catalysed by prephenate dehydrogenase: tyrA (UPTC4110_0214).
